One subsystem of Lreuteri_530 (Lactobacillus_reuteri_MM41A_GEM), a genome-scale metabolic model of an organism that the file does not name: 3 reactions and 1 gene.
The model file names no subsystems; reactions are grouped by the subsystem or pathway that their identifiers have in BiGG, VMH, KEGG or MetaCyc, so a group may be only a fragment of its pathway.

reaction | equation | compartment | EC | gene rule | PMID
fatty-acyl-ACP hydrolase | H2O + Palmitoyl-ACP (n-C16:0ACP) ⇌ acyl carrier protein + H+ + Hexadecanoate (n-C16:0) | cytosol | - | RLRE00569 | -
fatty-acyl-ACP hydrolase | Dodecanoyl-ACP (n-C12:0ACP) + H2O ⇌ acyl carrier protein + Dodecanoate + H+ | cytosol | - | RLRE00569 | -
fatty-acyl-ACP hydrolase | H2O + Hexadecenoyl-ACP (n-C16:1ACP) ⇌ acyl carrier protein + H+ + hexadecenoate (n-C16:1) | cytosol | - | RLRE00569 | -

Subsystem: Fatty acid oxidation